One subsystem of SRR9205914.asm1 (Gibbons-Lab/2021_microbiome_course_data), a genome-scale metabolic model of an organism or community that the file does not name: 10 reactions and 11 genes.
The model file names no subsystems; reactions are grouped by the subsystem or pathway that their identifiers have in BiGG, VMH, KEGG or MetaCyc, so a group may be only a fragment of its pathway.

- Cellobiose + H2O <=> 2 D-Glucose in the cytosol. Beta-glucosidase (EC 3.2.1.21, 3.2.1.74), encoded by k141_63_68 or k141_64_175.
- H2O + Maltose 6'-phosphate <=> D-Glucose 6-phosphate + D-Glucose in the cytosol. Maltose 6  phosphate glucosidase (EC 3.2.1.122), no gene assigned.
- ATP + Cellobiose + H2O => ADP + D-Glucose 6-phosphate + D-Glucose + H+ in the cytosol. Beta-glucoside kinase, encoded by k141_64_38.
- ATP + Maltose <=> ADP + H+ + Alpha-maltose 1-phosphate in the cytosol. RXN-12960, encoded by k141_12_26.
- 2 Alpha-maltose 1-phosphate => Glycogen 4 units linear glucan + 2 Phosphate in the cytosol. Maltosyltransferase  4 units specific, no gene assigned.
- Glycogen 4 units linear glucan => Branching glycogen 4 units in the cytosol. 1 4 alpha glucan branching enzyme  glyg4n   bglyg4n, no gene assigned.
- Branching glycogen 4 units => Glycogen 4 units linear glucan in the cytosol. Glycogen debranching enzyme  bglyg4n   glyg4n, encoded by k141_41_235.
- Branching glycogen 4 units + H2O => Maltotetraose in the cytosol. Isoamylase, encoded by k141_41_235.
- H2O + Maltose => 2 D-Glucose in the cytosol. Alpha glucosidase (EC 3.2.1.20), encoded by k141_12_18 or k141_12_26 or k141_12_27 or k141_12_28 or k141_21_184 or k141_42_53.
- Maltose + Phosphate => H2O + Maltose 6'-phosphate in the cytosol. MNXR86162, encoded by k141_60_31.

Subsystem: Starch and sucrose metabolism